One subsystem of Path2Models BMID000000140305, a genome-scale metabolic model of Prochlorococcus marinus (strain MIT 9312): 7 reactions and 6 genes.
The model assigns no subsystems; reactions are grouped by the KEGG pathway of their KEGG reaction, so a group may be only a fragment of its pathway. Arrows are two-way because the pipeline did not curate directions.

1. UDP-2,3-bis(3-hydroxytetradecanoyl)glucosamine:2,3-bis-(3-hydroxytetradecanoyl)-alpha-D-glucosaminyl-1-phosphate 2,3-bis(3-hydroxytetradecanoyl)-glucosaminyltransferase, EC 2.4.1.182
   H(+) + lipid A disaccharide + UDP <-> UDP-2,3-bis(3-hydroxytetradecanoyl)-D-glucosamine(2-) + lipid X(2-)  (intracellular)
   Genes: PMT9312_1432
   KEGG R04606

2. (3R)-3-hydroxymyristoyl-[acyl-carrier protein]:UDP-3-O-[(3R)-3-hydroxymyristoyl]-alpha-D-glucosamine N-acetyltransferase, EC 2.3.1.191
   UDP-2,3-bis(3-hydroxytetradecanoyl)-D-glucosamine(2-) + holo-[acyl-carrier protein] <-> (3R)-3-Hydroxytetradecanoyl-[acyl-carrier protein] + UDP-3-O-[(3R)-3-hydroxytetradecanoyl]-D-glucosamine(1-)  (intracellular)
   Genes: PMT9312_0795
   KEGG R04550

3. (R)-3-Hydroxytetradecanoly-[acyl-carrier-protein]:UDP-N-acetyl-glucosamine 3-O-(3-hydroxytetradecanoyl)transferase, EC 2.3.1.129
   UDP-3-O-[(3R)-3-hydroxytetradecanoyl]-N-acetyl-alpha-D-glucosamine + holo-[acyl-carrier protein] <-> (3R)-3-Hydroxytetradecanoyl-[acyl-carrier protein] + UDP-N-acetyl-alpha-D-glucosamine(2-)  (intracellular)
   Genes: PMT9312_1433
   KEGG R04567

4. UDP-3-O-[(3R)-3-hydroxymyristoyl]-N-acetylglucosamine amidohydrolase, EC 3.5.1.108
   H2O + UDP-3-O-[(3R)-3-hydroxytetradecanoyl]-N-acetyl-alpha-D-glucosamine <-> UDP-3-O-[(3R)-3-hydroxytetradecanoyl]-D-glucosamine(1-) + acetate  (intracellular)
   Genes: PMT9312_1435
   KEGG R04587

5. D-glycero-beta-D-manno-heptose-7-phosphate aldose-ketose-isomerase, EC 5.3.1.28
   sedoheptulose 7-phosphate(2-) <-> D-glycero-beta-D-manno-heptose 7-phosphate  (intracellular)
   Genes: PMT9312_1337
   KEGG R05645

6. ATP:D-glycero-alpha-D-manno-heptose 7-phosphate 1-phosphotransferase, EC 2.7.1.168
   H(+) + D-glycero-alpha-D-manno-heptose 1,7-bisphosphate + ADP <-> ATP + D-glycero-alpha-D-manno-heptose 7-phosphate  (intracellular)
   Genes: PMT9312_1336
   KEGG R09770

7. D-glycero-alpha-D-manno-heptose 7-phosphate aldose-ketose-isomerase, EC 5.3.1.28
   sedoheptulose 7-phosphate(2-) <-> D-glycero-alpha-D-manno-heptose 7-phosphate  (intracellular)
   Genes: PMT9312_1337
   KEGG R09769

Genes: PMT9312_1432, PMT9312_1337, PMT9312_0795, PMT9312_1435, PMT9312_1433, PMT9312_1336

Subsystem: Lipopolysaccharide biosynthesis